One subsystem of 16bestgem Thalassiosira pseudonana, a genome-scale metabolic model of Thalassiosira pseudonana: 3 reactions and 13 genes.

reaction | equation | compartment | EC | gene rule | PMID
very-long-chain enoyl-CoA reductase | a very-long-chain (2E)-2-enoyl-CoA + NADPH + H+ -> a very-long-chain 2,3,4-saturated fatty acyl CoA + NADP+ | cytosol | - | (THAPSDRAFT_33911) or (THAPSDRAFT_9867) or (THAPSDRAFT_263997 and THAPSDRAFT_263994) | -
beta-ketoacyl-coa synthase | malonyl-CoA + a very-long-chain 2,3,4-saturated fatty acyl CoA -> a very-long-chain oxoacyl-CoA + CO2 + coenzyme A | cytosol | - | (THAPSDRAFT_3741) or (THAPSDRAFT_263707) or (THAPSDRAFT_728) or (THAPSDRAFT_22362) or (THAPS_23386) or (THAPSDRAFT_93) | -
3-oxo-behenoyl-CoA reductase | a very-long-chain oxoacyl-CoA + NADPH + H+ -> a very-long-chain (3R)-3-hydroxyacyl-CoA + NADP+ | cytosol | - | (THAPS_263178) or (THAPSDRAFT_22650) or (THAPS_35459) | -

Genes: THAPSDRAFT_3741, THAPSDRAFT_263707, THAPSDRAFT_728, THAPSDRAFT_22362, THAPS_23386, THAPSDRAFT_93, THAPS_263178, THAPSDRAFT_22650, THAPS_35459, THAPSDRAFT_33911, THAPSDRAFT_9867, THAPSDRAFT_263997, THAPSDRAFT_263994

Subsystem: very long chain fatty acid biosynthesis I